One subsystem of 2015_12_10_model (marichards/methanococcus), a genome-scale metabolic model of an organism or community that the file does not name: 8 reactions and 9 genes.

reaction | equation | compartment | EC | gene rule | PMID
S-Adenosyl-L-methionine:uroporphyrin-III C-methyltransferase | 2 H+ + Siroheme ⇌ Sirohydrochlorin + Fe2+ | cytosol | 4.99.1.4 | mmp0089 | -
S-Adenosyl-L-methionine:uroporphyrin-III C-methyltransferase | NAD + Precorrin 2 ⇌ H+ + NADH + Sirohydrochlorin | cytosol | 1.3.1.76, 2.1.1.107 | mmp0966 or mmp0089 | -
5-Aminolevulinate hydro-lyase(adding 5-aminolevulinate and | 2 5-Aminolevulinate → H+ + 2 H2O + Porphobilinogen | cytosol | 4.2.1.24 | mmp1258 | -
Porphobilinogen ammonia-lyase (polymerizing) | H2O + 4 Porphobilinogen → 4 NH3 + Hydroxymethylbilane | cytosol | 2.5.1.61, 4.3.1.8 | mmp0872 | -
Hydroxymethylbilane hydro-lyase(cyclizing) | Hydroxymethylbilane ⇌ H2O + UroporphyrinogenIII | cytosol | 4.2.1.75 | mmp0394 | -
Uroporphyrinogen-III carboxy-lyase | 4 H+ + UroporphyrinogenIII → 4 CO2 + CoproporphyrinogenIII | cytosol | 4.1.1.37 | mmp0830 and mmp1150 | -
(S)-4-Amino-5-oxopentanoate 4,5-aminomutase | 5-Aminolevulinate ⇌ L-Glutamate1-semialdehyde | cytosol | 5.4.3.8 | mmp0224 | -
L-glutamate-semialdehyde: NADP+ | H+ + NADPH + L-Glutamyl-tRNA-Glu ⇌ NADP + L-Glutamate1-semialdehyde + tRNA-Glu | cytosol | 1.2.1.70 | mmp0088 | -

Subsystem: Heme and Siroheme Biosynthesis